AGORA2 Escherichia coli 9 1649: Valine, leucine, and isoleucine metabolism
Organism: Escherichia coli 9 1649
31 reactions and 35 genes.

reaction | equation | compartment | EC | gene rule | PMID
acyl-CoA dehydrogenase (Isobutiryl-CoA) | 2 isobutyryl-CoA(4-) + O2 => 2 2-Methylprop-2-enoyl-CoA + 2 H2O | cytosol | 1.3.8.1 | EC91649_RS22250 | -
(2S)-alpha-Leucine 2,3-aminomutase | L-leucine <=> (3R)-beta-Leucine | cytosol | - | WP_001298341.1 or EC91649_RS18820 | -
dihydroxy-acid dehydratase (2,3-dihydroxy-3-methylbutanoate) | (R)-2,3-Dihydroxy-3-methylbutanoate => 3-methyl-2-oxobutanoate + H2O | cytosol | 4.2.1.9 | 869685.3.4938.peg | -
3-methyl-2-oxobutanoate synthase | 3-Carboxy-3-hydroxy-4-methylpentanoate + CoA + H+ <=> 3-methyl-2-oxobutanoate + Acetyl-CoA + H2O | cytosol | 2.3.3.13, 4.1.3.12 | 869685.3.941.peg | -
Valine Transaminase | 2-Oxoglutarate + L-valine <=> 3-methyl-2-oxobutanoate + L-glutamate | cytosol | 2.6.1.42, 2.6.1.6 | 869685.3.4937_18.peg | -
Valine-pyruvate aminotransferase, reversible | Pyruvate + L-valine <=> 3-methyl-2-oxobutanoate + L-alanine | cytosol | 2.6.1.66 | 869685.3.4737.peg | -
Isoleucine Transaminase | 2-Oxoglutarate + L-isoleucine <=> 3-methyl-2-oxopentanoate + L-glutamate | cytosol | 2.6.1.42 | 869685.3.4937_18.peg | -
2-oxoisovalerate dehydrogenase (acylating; 3-methyl-2-oxopentanoate) | 3-methyl-2-oxopentanoate + CoA + NAD+ => 2-methylbutanoyl-CoA(4-) + CO2 + NADH | cytosol | 1.2.1.25 | - | -
(S)-2-methylbutanoyl-CoA:oxygen 2,3-oxidoreductase | 2 2-methylbutanoyl-CoA(4-) + O2 => 2 2-methylcrotonoyl-CoA(4-) + 2 H2O | cytosol | 1.3.8.1 | EC91649_RS22250 | -
Leucine Transaminase | 2-Oxoglutarate + L-leucine <=> 4-methyl-2-oxopentanoate + L-glutamate | cytosol | 2.6.1.42, 2.6.1.6, 2.6.1.67 | 869685.3.4937_18.peg | -
2-oxoisovalerate dehydrogenase (acylating; 4-methyl-2-oxopentaoate) | 4-methyl-2-oxopentanoate + CoA + NAD+ <=> CO2 + Isovaleryl-CoA + NADH | cytosol | 1.2.1.25 | - | -
3 hydroxyisobutyrate dehydrogenase | 3-hydroxy-2-methylpropanoate + NAD+ => 2-methyl-3-oxopropanoate + H+ + NADH | cytosol | 1.1.1.31 | EC91649_RS19185 or EC91649_RS01265 | -
(2R,3S)-3-methylmalate:NAD+ oxidoreductase | D-erythro-3-Methylmalate + NAD+ => 2-Oxobutanoate + CO2 + NADH | cytosol | - | 869685.3.940.peg | -
(S)-2-Aceto-2-hydroxybutanoate pyruvate-lyase (carboxylating) | 2-Oxobutanoate + Hydroxy ethyl Thiamin diphosphate <=> (S)-2-Aceto-2-hydroxybutanoate + Thiamine diphosphate | cytosol | 2.2.1.6 | 869685.3.4851_7.peg or 869685.3.4852_6.peg or 869685.3.4935_6.peg or 869685.3.4936_7.peg or 869685.3.943_6.peg or 869685.3.944_7.peg | -
(S)-2-Aceto-2-hydroxybutanoate isomerase | (S)-2-Aceto-2-hydroxybutanoate <=> (R)-3-Hydroxy-3-methyl-2-oxopentanoate | cytosol | 1.1.1.86, 5.4.99.3 | (EC91649_RS00775 or WP_001296589.1) or (WP_001296589.1 or EC91649_RS00775) | -
(R)-2,3-Dihydroxy-3-methylpentanoate:NADP+ oxidoreductase | (R)-2,3-Dihydroxy-3-methylpentanoate + NADP+ <=> (R)-3-Hydroxy-3-methyl-2-oxopentanoate + H+ + NADPH | cytosol | 1.1.1.86 | (WP_001296589.1 or EC91649_RS00775) or (WP_001296589.1 or EC91649_RS00775) | -
ketol-acid reductoisomerase (2-Acetolactate) | (S)-2-Aceto-2-hydroxybutanoate + H+ + NADPH <=> (R)-2,3-Dihydroxy-3-methylpentanoate + NADP+ | cytosol | 1.1.1.86 | 869685.3.4941.peg | -
Dihydroxy-acid dehydratase (2,3-dihydroxy-3-methylpentanoate) | (R)-2,3-Dihydroxy-3-methylpentanoate => 3-methyl-2-oxopentanoate + H2O | cytosol | 4.2.1.9 | 869685.3.4938.peg | -
pyruvatethiamin diphosphate acetaldehydetransferase | H+ + Pyruvate + Thiamine diphosphate => CO2 + Hydroxy ethyl Thiamin diphosphate | cytosol | 2.2.1.6 | ((EC91649_RS08645 or EC91649_RS00285 or EC91649_RS00745) and (WP_001350359.1 or EC91649_RS00280 or EC91649_RS00750 or EC91649_RS08650)) or EC91649_RS08855 or (WP_000751618.1 or WP_000168476.1) | -
2-Acetolactate pyruvate-lyase (carboxylating) | (S)-2-Acetolactate + Thiamine diphosphate <=> Hydroxy ethyl Thiamin diphosphate + Pyruvate | cytosol | 2.2.1.6 | 869685.3.4851_7.peg or 869685.3.4852_6.peg or 869685.3.4935_6.peg or 869685.3.4936_7.peg or 869685.3.943_6.peg or 869685.3.944_7.peg | -
acetolactate synthase | H+ + 2 Pyruvate => (S)-2-Acetolactate + CO2 | cytosol | 2.2.1.6 | WP_000751618.1 or WP_000168476.1 | -
(S)-2-Acetolactate isomerase | (S)-2-Acetolactate <=> 2-Oxo-3-hydroxyisovalerate | cytosol | 5.4.99.3, 1.1.1.86 | 869685.3.4941.peg | -
ketol-acid reductoisomerase (2,3-dihydroxy-3-methylbutanoate) | (R)-2,3-Dihydroxy-3-methylbutanoate + NADP+ <=> 2-Oxo-3-hydroxyisovalerate + H+ + NADPH | cytosol | 1.1.1.86 | 869685.3.4941.peg | -
ketol-acid reductoisomerase (2,3-dihydroxy-3-methylbutanoate) | (R)-2,3-Dihydroxy-3-methylbutanoate + NADP+ <=> (S)-2-Acetolactate + H+ + NADPH | cytosol | 1.1.1.86 | 869685.3.4941.peg | -
Lipoamide synthase | S-Acetyldihydrolipoamide + Thiamine diphosphate => Hydroxy ethyl Thiamin diphosphate + lipoamide | cytosol | 1.2.4.1 | EC91649_RS08855 | -
3-isopropylmalate dehydrogenase (EC 1.1.1.85) | 3-Carboxy-2-hydroxy-4-methylpentanoate + NAD+ <=> 3-Carboxy-4-methyl-2-oxopentanoate + H+ + NADH | cytosol | 1.1.1.85 | 869685.3.940.peg | -
2-Oxo-4-methyl-3-carboxypentanoate decarboxylation | 3-Carboxy-4-methyl-2-oxopentanoate + H+ => 4-methyl-2-oxopentanoate + CO2 | cytosol | 1.1.1.85 | - | -
3-isopropylmalate dehydratase | 3-Carboxy-2-hydroxy-4-methylpentanoate <=> 2-Isopropylmaleate + H2O | cytosol | 4.2.1.33 | 869685.3.938_16.peg or 869685.3.939_15.peg | -
2-isopropylmalate hydratase | 2-Isopropylmaleate + H2O <=> 3-Carboxy-3-hydroxy-4-methylpentanoate | cytosol | 4.2.1.33 | 869685.3.938_16.peg or 869685.3.939_15.peg | -
2-Methylacetyl-CoA thiolase | 2-methylacetoacetyl-CoA(4-) + CoA => Acetyl-CoA + Propanoyl-CoA | cytosol | 2.3.1.16 | EC91649_RS19190 or EC91649_RS01260 or EC91649_RS18610 | -
(2R,3S)-2-methylmalyl-CoA hydro-lyase (2-methylfumaryl-CoA-forming) | L-erythro-3-Methylmalyl-CoA <=> H2O + H+ + Mesaconyl-CoA | cytosol | - | EC91649_RS01265 or WP_000999668.1 or EC91649_RS19185 | -

Genes: WP_001296589.1, EC91649_RS00775, 869685.3.941.peg, 869685.3.4851_7.peg, 869685.3.4852_6.peg, 869685.3.4935_6.peg, 869685.3.4936_7.peg, 869685.3.943_6.peg, 869685.3.944_7.peg, WP_000751618.1, WP_000168476.1, EC91649_RS08645, EC91649_RS00285, EC91649_RS00745, WP_001350359.1, EC91649_RS00280, EC91649_RS00750, EC91649_RS08650, EC91649_RS08855, EC91649_RS22250, 869685.3.4941.peg, WP_001298341.1, EC91649_RS18820, 869685.3.4938.peg, EC91649_RS19185, EC91649_RS01265, 869685.3.4937_18.peg, 869685.3.940.peg, 869685.3.938_16.peg, 869685.3.939_15.peg, EC91649_RS19190, EC91649_RS01260, EC91649_RS18610, WP_000999668.1, 869685.3.4737.peg